Metabolic pathways - Pseudoliparis swirei (Mariana hadal snailfish) (part 4 of 14)
KEGG pathway pswi01100
Organism: Pseudoliparis swirei (Mariana hadal snailfish) (Eukaryotes > Animals > Fishes > other Teleostei)
Projected from a reference pathway through KEGG orthologs, so not all of it need apply to this organism.

CMP-Neu5Ac/Neu5Gc biosynthesis, animals, UDP-GlcNAc => CMP-Neu5Ac => CMP-Neu5Gc (module M00955, complete in this genome)
Step 6: CMP-N-acetylneuraminate <=> CMP-N-glycoloylneuraminate. CMP-N-acetylneuraminate + 2 Ferrocytochrome b5 + Oxygen + 2 H+ <=> CMP-N-glycoloylneuraminate + 2 Ferricytochrome b5 + H2O (R01115, EC 1.14.18.2). Catalysed by CMP-N-acetylneuraminate monooxygenase: cmah (130191125).

C19-Steroid hormone biosynthesis, pregnenolone => testosterone => dihydrotestosterone (module M00976, complete in this genome)
Step 1: Pregnenolone <=> 17alpha-Hydroxypregnenolone. Reaction R03783 (cyp17a1, 130212104), as in step 1 of module M00110.
Step 2: 17alpha-Hydroxypregnenolone <=> Dehydroepiandrosterone. Reaction R08517 (cyp17a1, 130212104), as in step 2 of module M00110.
Step 3: Dehydroepiandrosterone <=> Androstenedione. Reaction R01837 (hsd3b1), as in step 3 of module M00110.
Step 4: Androstenedione <=> Testosterone. Testosterone + NAD+ <=> Androstenedione + NADH + H+ (R01836, EC 1.1.1.239). Catalysed by 17beta-estradiol 17-dehydrogenase / 3alpha(17beta)-hydroxysteroid dehydrogenase (NAD+) / 3-oxoacyl-[acyl-carrier protein] reductase alpha subunit: hsd17b8 (130193665). Alternatively: Testosterone + NADP+ <=> Androstenedione + NADPH + H+ (R01838, EC 1.1.1.64). Catalysed by testosterone 17beta-dehydrogenase (NADP+): hsd17b3 (130196440).
Step 5: Testosterone <=> Dihydrotestosterone. Dihydrotestosterone + NADP+ <=> Testosterone + NADPH + H+ (R02497, EC 1.3.1.22). Catalysed by 3-oxo-5-alpha-steroid 4-dehydrogenase 1: srd5a1 (130192077); 3-oxo-5-alpha-steroid 4-dehydrogenase 2: srd5a2a (130191382), srd5a2b (130206953); 3-oxo-5-alpha-steroid 4-dehydrogenase 3 / polyprenol reductase: srd5a3 (130193999).

C21-Steroid hormone biosynthesis, progesterone => cortisol/cortisone (module M00109, complete in this genome)
Step 1: Progesterone <=> 17alpha-Hydroxyprogesterone. Progesterone + [Reduced NADPH---hemoprotein reductase] + Oxygen <=> 17alpha-Hydroxyprogesterone + [Oxidized NADPH---hemoprotein reductase] + H2O (R02211, EC 1.14.14.19). Catalysed by steroid 17alpha-monooxygenase / 17alpha-hydroxyprogesterone deacetylase: cyp17a1, 130212104.
Step 2: 17alpha-Hydroxyprogesterone <=> 11-Deoxycortisol. 17alpha-Hydroxyprogesterone + [Reduced NADPH---hemoprotein reductase] + Oxygen <=> 11-Deoxycortisol + [Oxidized NADPH---hemoprotein reductase] + H2O (R03326, EC 1.14.14.16). Catalysed by steroid 21-monooxygenase: cyp21a2 (130213154).
Step 3: 11-Deoxycortisol <=> Cortisol. 11-Deoxycortisol + 2 Reduced ferredoxin + Oxygen + 2 H+ <=> Cortisol + 2 Oxidized ferredoxin + H2O (R02843, EC 1.14.15.4). Catalysed by steroid 11beta-monooxygenase: 130213196.
Step 4: Cortisol <=> Cortisone. Cortisol + NAD+ <=> Cortisone + NADH + H+ (R02834, EC 1.1.1.-). Catalysed by corticosteroid 11-beta-dehydrogenase isozyme 2: hsd11b2 (130193256). Alternatively: Cortisol + NADP+ <=> Cortisone + NADPH + H+ (R02836, EC 1.1.1.146). Catalysed by corticosteroid 11-beta-dehydrogenase isozyme 1: hsd11b1la (130194167).

Urea cycle (module M00029, complete in this genome)
Step 1: Ammonia <=> Carbamoyl phosphate. 2 ATP + Ammonia + CO2 + H2O <=> 2 ADP + Orthophosphate + Carbamoyl phosphate (R00149, EC 6.3.4.16). Catalysed by carbamoyl-phosphate synthase (ammonia): cps1 (130200187).
Step 2: Carbamoyl phosphate + L-Ornithine <=> L-Citrulline. Carbamoyl phosphate + L-Ornithine <=> Orthophosphate + L-Citrulline (R01398, EC 2.1.3.3). Catalysed by ornithine carbamoyltransferase: otc (130201809).
Step 3: L-Citrulline + L-Aspartate <=> N-(L-Arginino)succinate. ATP + L-Citrulline + L-Aspartate <=> AMP + Diphosphate + N-(L-Arginino)succinate (R01954, EC 6.3.4.5). Catalysed by argininosuccinate synthase: ass1 (130205189).
Step 4: N-(L-Arginino)succinate <=> L-Arginine + Fumarate. N-(L-Arginino)succinate <=> Fumarate + L-Arginine (R01086, EC 4.3.2.1). Catalysed by argininosuccinate lyase: 130192011, 130192025.
Step 5: L-Arginine <=> L-Ornithine + Urea. L-Arginine + H2O <=> L-Ornithine + Urea (R00551, EC 3.5.3.1). Catalysed by arginase: arg2 (130201993).

Guanine ribonucleotide biosynthesis, IMP => GDP,GTP (module M00050, complete in this genome)
Step 1: IMP <=> Xanthosine 5'-phosphate. IMP + NAD+ + H2O <=> Xanthosine 5'-phosphate + NADH + H+ (R01130, EC 1.1.1.205). Catalysed by IMP dehydrogenase: impdh1a (130195824), impdh2 (130198980), impdh1b (130200769).
Step 2: Xanthosine 5'-phosphate <=> GMP. ATP + Xanthosine 5'-phosphate + Ammonia <=> AMP + Diphosphate + GMP (R01230, EC 6.3.5.2). Catalysed by GMP synthase (glutamine-hydrolysing): gmps (130210865). Alternatively: ATP + Xanthosine 5'-phosphate + L-Glutamine + H2O <=> AMP + Diphosphate + GMP + L-Glutamate (R01231, EC 6.3.5.2). Catalysed by GMP synthase (glutamine-hydrolysing): gmps.
Step 3: GMP <=> GDP. ATP + GMP <=> ADP + GDP (R00332, EC 2.7.4.8). Catalysed by guanylate kinase: guk1a (130197762).
Step 4: GDP <=> GTP. ATP + GDP <=> ADP + GTP (R00330, EC 2.7.4.6). Catalysed by nucleoside-diphosphate kinase: 130188157, nme3, nme4, nme7, nme6, 130203150; adenylate/nucleoside-diphosphate kinase: ak9.

Pyrimidine ribonucleotide biosynthesis, UMP => UDP/UTP,CDP/CTP (module M00052, complete in this genome)
Step 1: UMP <=> UDP. ATP + UMP <=> ADP + UDP (R00158, EC 2.7.4.14). Catalysed by UMP-CMP kinase: cmpk1 (130198461); UMP-CMP kinase 2, mitochondrial: cmpk2 (130201934).
Step 2: UDP <=> UTP. ATP + UDP <=> ADP + UTP (R00156, EC 2.7.4.6). Catalysed by nucleoside-diphosphate kinase: 130188157, nme3, nme4, nme7, nme6, 130203150; adenylate/nucleoside-diphosphate kinase: ak9.
Step 3: UTP <=> CTP. ATP + UTP + Ammonia <=> ADP + Orthophosphate + CTP (R00571, EC 6.3.4.2). Catalysed by CTP synthase: ctps1a (130196610), ctps1b (130212782). Alternatively: ATP + UTP + L-Glutamine + H2O <=> ADP + Orthophosphate + CTP + L-Glutamate (R00573, EC 6.3.4.2). Catalysed by CTP synthase: ctps1a, ctps1b.
Step 4: CTP <=> CDP. ATP + CDP <=> ADP + CTP (R00570, EC 2.7.4.6). Catalysed by nucleoside-diphosphate kinase: 130188157, nme3, nme4, nme7, nme6, 130203150; adenylate/nucleoside-diphosphate kinase: ak9.

C1-unit interconversion, eukaryotes (module M00141, complete in this genome)
Step 1: Tetrahydrofolate <=> 5,10-Methylenetetrahydrofolate. 5,10-Methylenetetrahydrofolate + Glycine + H2O <=> Tetrahydrofolate + L-Serine (R00945, EC 2.1.2.1). Catalysed by glycine hydroxymethyltransferase: shmt1 (130189144), 130199620, shmt2 (130208200).
Step 2: 5,10-Methylenetetrahydrofolate <=> 5,10-Methenyltetrahydrofolate. 5,10-Methylenetetrahydrofolate + NADP+ <=> 5,10-Methenyltetrahydrofolate + NADPH (R01220, EC 1.5.1.5). Catalysed by methylenetetrahydrofolate dehydrogenase (NADP+) / methenyltetrahydrofolate cyclohydrolase / formyltetrahydrofolate synthetase: mthfd1b (130201751). Alternatively: 5,10-Methylenetetrahydrofolate + NAD+ <=> 5,10-Methenyltetrahydrofolate + NADH (R01218, EC 1.5.1.15). Catalysed by methylenetetrahydrofolate dehydrogenase(NAD+) / 5,10-methenyltetrahydrofolate cyclohydrolase: mthfd2 (130196542), mthfd2l (130197280).
Step 3: 5,10-Methenyltetrahydrofolate <=> 10-Formyltetrahydrofolate. 5,10-Methenyltetrahydrofolate + H2O <=> 10-Formyltetrahydrofolate + H+ (R01655, EC 3.5.4.9). Catalysed by methylenetetrahydrofolate dehydrogenase (NADP+) / methenyltetrahydrofolate cyclohydrolase / formyltetrahydrofolate synthetase: mthfd1b; methylenetetrahydrofolate dehydrogenase(NAD+) / 5,10-methenyltetrahydrofolate cyclohydrolase: mthfd2, mthfd2l.
Step 4: 10-Formyltetrahydrofolate <=> Tetrahydrofolate. Tetrahydrofolate + Formate + ATP <=> ADP + Orthophosphate + 10-Formyltetrahydrofolate (R00943, EC 6.3.4.3). Catalysed by methylenetetrahydrofolate dehydrogenase (NADP+) / methenyltetrahydrofolate cyclohydrolase / formyltetrahydrofolate synthetase: mthfd1b; monofunctional C1-tetrahydrofolate synthase, mitochondrial: mthfd1l (130202894).

Catecholamine biosynthesis, tyrosine => dopamine => noradrenaline => adrenaline (module M00042, complete in this genome)
Step 1: L-Tyrosine <=> 3,4-Dihydroxy-L-phenylalanine. L-Tyrosine + Oxygen <=> 3,4-Dihydroxy-L-phenylalanine + H2O (R00731, EC 1.14.18.1). Catalysed by tyrosinase: 130189390, tyr (130211087). Alternatively: Tetrahydrobiopterin + L-Tyrosine + Oxygen <=> 3,4-Dihydroxy-L-phenylalanine + Dihydrobiopterin + H2O (R01815, EC 1.14.16.2). Catalysed by tyrosine 3-monooxygenase: th (130195323), th2 (130200514).
Step 2: 3,4-Dihydroxy-L-phenylalanine <=> Dopamine. 3,4-Dihydroxy-L-phenylalanine <=> Dopamine + CO2 (R02080, EC 4.1.1.28). Catalysed by aromatic-L-amino-acid/L-tryptophan decarboxylase: ddc (130212552).
Step 3: Dopamine <=> L-Noradrenaline. Dopamine + 2 Ascorbate + Oxygen <=> L-Noradrenaline + 2 Monodehydroascorbate + H2O (R02535, EC 1.14.17.1). Catalysed by dopamine beta-monooxygenase: dbh (130205805).
Step 4: L-Noradrenaline <=> L-Adrenaline. S-Adenosyl-L-methionine + L-Noradrenaline <=> S-Adenosyl-L-homocysteine + L-Adrenaline (R02533, EC 2.1.1.28). Catalysed by phenylethanolamine N-methyltransferase: 130203471.

Coenzyme A biosynthesis, pantothenate => CoA (module M00120, complete in this genome)
Step 1: Pantothenate <=> D-4'-Phosphopantothenate. ATP + Pantothenate <=> ADP + D-4'-Phosphopantothenate (R03018, EC 2.7.1.33). Catalysed by type II pantothenate kinase: pank2 (130201864).
Step 2: D-4'-Phosphopantothenate <=> (R)-4'-Phosphopantothenoyl-L-cysteine. ATP + D-4'-Phosphopantothenate + L-Cysteine <=> AMP + Diphosphate + (R)-4'-Phosphopantothenoyl-L-cysteine (R04230, EC 6.3.2.51). Catalysed by phosphopantothenate---cysteine ligase (ATP): ppcs (130208905).
Step 3: (R)-4'-Phosphopantothenoyl-L-cysteine <=> Pantetheine 4'-phosphate. (R)-4'-Phosphopantothenoyl-L-cysteine <=> Pantetheine 4'-phosphate + CO2 (R03269, EC 4.1.1.36). Catalysed by phosphopantothenoylcysteine decarboxylase: ppcdc (130195245).
Step 4: Pantetheine 4'-phosphate <=> Dephospho-CoA. ATP + Pantetheine 4'-phosphate <=> Diphosphate + Dephospho-CoA (R03035, EC 2.7.7.3). Catalysed by phosphopantetheine adenylyltransferase / dephospho-CoA kinase: coasy (130203417).
Step 5: Dephospho-CoA <=> CoA. ATP + Dephospho-CoA <=> ADP + CoA (R00130, EC 2.7.1.24). Catalysed by dephospho-CoA kinase: dcakd (130203535); phosphopantetheine adenylyltransferase / dephospho-CoA kinase: coasy.

Sphingosine biosynthesis (module M00099, complete in this genome)
Step 1: Palmitoyl-CoA <=> 3-Dehydrosphinganine. Palmitoyl-CoA + L-Serine <=> 3-Dehydrosphinganine + CoA + CO2 (R01281, EC 2.3.1.50). Catalysed by serine palmitoyltransferase: 130201880, 130202733, sptlc1 (130205402), sptlc3 (130207658).
Step 2: 3-Dehydrosphinganine <=> Sphinganine. Sphinganine + NADP+ <=> 3-Dehydrosphinganine + NADPH + H+ (R02978, EC 1.1.1.102). Catalysed by 3-dehydrosphinganine reductase: kdsr (130198143).
Step 3: Sphinganine <=> Dihydroceramide. Acyl-CoA + Sphinganine <=> CoA + Dihydroceramide (R06517, EC 2.3.1.291, 2.3.1.297, 2.3.1.298). Catalysed by sphingoid base N-palmitoyltransferase: 130199218, cers6 (130200145), cers5 (130209077); very-long-chain ceramide synthase: cers2a (130194296), 130198122, 130213040; very-long-chain ceramide synthase / ultra-long-chain ceramide synthase: cers3a (130193209).
Step 4: Dihydroceramide <=> N-Acylsphingosine. Dihydroceramide + 2 Ferrocytochrome b5 + Oxygen + 2 H+ <=> N-Acylsphingosine + 2 Ferricytochrome b5 + 2 H2O (R06519, EC 1.14.19.17). Catalysed by sphingolipid 4-desaturase/C4-monooxygenase: 130201541, degs2 (130201966), degs1 (130206968).
Step 5: N-Acylsphingosine <=> Sphingosine. N-Acylsphingosine + H2O <=> Fatty acid + Sphingosine (R01494, EC 3.5.1.23). Catalysed by alkaline ceramidase: acer2 (130189492), acer1 (130194064); acid ceramidase: asah1b (130189959); neutral ceramidase: asah2 (130203483).

N-glycan precursor trimming (module M00073, complete in this genome)
Step 1: (Glc)3 (GlcNAc)2 (Man)9 (Asn)1 <=> (Glc)2 (GlcNAc)2 (Man)9 (Asn)1. H2O + G00009 <=> beta-D-Glucose + G00171 (R05979, EC 3.2.1.106). Catalysed by mannosyl-oligosaccharide glucosidase: mogs (130189597).
Step 2: (Glc)2 (GlcNAc)2 (Man)9 (Asn)1 <=> (Glc)1 (GlcNAc)2 (Man)9 (Asn)1. H2O + G00171 <=> D-Glucose + G00010 (R05980, EC 3.2.1.207). Catalysed by mannosyl-oligosaccharide alpha-1,3-glucosidase: ganabb (130209413).
Step 3: (Glc)1 (GlcNAc)2 (Man)9 (Asn)1 <=> (GlcNAc)2 (Man)9 (Asn)1. H2O + G00010 <=> D-Glucose + G00011 (R05981, EC 3.2.1.207). Catalysed by mannosyl-oligosaccharide alpha-1,3-glucosidase: ganabb.
Step 4: (GlcNAc)2 (Man)9 (Asn)1 <=> (GlcNAc)2 (Man)8 (Asn)1. H2O + G00011 <=> D-Mannose + G10694 (R06722, EC 3.2.1.209). Catalysed by endoplasmic reticulum Man9GlcNAc2 1,2-alpha-mannosidase: man1b1b (130196346), man1b1a (130205488).
Step 5: (GlcNAc)2 (Man)8 (Asn)1 <=> (GlcNAc)2 (Man)5 (Asn)1. G10694 + 3 H2O <=> G00012 + 3 D-Mannose (R12479, EC 3.2.1.113). Catalysed by mannosyl-oligosaccharide alpha-1,2-mannosidase: man1a1 (130202236), man1a2 (130205982), 130212557.

Keratan sulfate degradation (module M00079, complete in this genome)
Step 1: Keratan sulfate <=> (Gal)2 (GlcNAc)2 (S)3. Reaction R07805. No gene is listed for this step.
Step 2: (Gal)2 (GlcNAc)2 (S)3 <=> (Gal)2 (GlcNAc)2 (S)2. G01945 + H2O <=> G01977 + Sulfate (R07806, EC 3.1.6.4). Catalysed by N-acetylgalactosamine-6-sulfatase: galns (130193076).
Step 3: (Gal)2 (GlcNAc)2 (S)2 <=> (Gal)1 (GlcNAc)2 (S)2. G01977 + H2O <=> G13073 + D-Galactose (R07807, EC 3.2.1.23). Catalysed by beta-galactosidase: glb1 (130189664).
Step 4: (Gal)1 (GlcNAc)2 (S)2 <=> (Gal)1 (GlcNAc)2 (S)1. G13073 + H2O <=> G13074 + Sulfate (R07808, EC 3.1.6.14). Catalysed by N-acetylglucosamine-6-sulfatase: gnsa, 130205159.
Step 5: (Gal)1 (GlcNAc)2 (S)1 <=> (Gal)1 (GlcNAc)1 (S)1. G13074 + H2O <=> G01391 + N-Acetyl-D-glucosamine (R07809, EC 3.2.1.52). Catalysed by hexosaminidase: hexa (130195831), hexb (130206216).
* Alternative to steps 4-5: (Gal)1 (GlcNAc)2 (S)2 <=> (Gal)1 (GlcNAc)1 (S)1. G13073 + H2O <=> G01391 + N-Acetyl-D-glucosamine 6-sulfate (R07810, EC 3.2.1.52). Catalysed by hexosaminidase: hexa, hexb.

Molybdenum cofactor biosynthesis, GTP => molybdenum cofactor (module M00880, complete in this genome)
Step 1: GTP <=> (8S)-3',8-Cyclo-7,8-dihydroguanosine 5'-triphosphate. GTP + S-Adenosyl-L-methionine + Reduced acceptor <=> (8S)-3',8-Cyclo-7,8-dihydroguanosine 5'-triphosphate + 5'-Deoxyadenosine + L-Methionine + Acceptor (R09394, EC 4.1.99.22). Catalysed by GTP 3',8-cyclase / cyclic pyranopterin monophosphate synthase: mocs1 (130201086).
Step 2: (8S)-3',8-Cyclo-7,8-dihydroguanosine 5'-triphosphate <=> Precursor Z. (8S)-3',8-Cyclo-7,8-dihydroguanosine 5'-triphosphate + H2O <=> Precursor Z + Diphosphate (R11372, EC 4.6.1.17). Catalysed by GTP 3',8-cyclase / cyclic pyranopterin monophosphate synthase: mocs1.
Step 3: Precursor Z <=> Molybdopterin. Precursor Z + 2 Thiocarboxy-[sulfur-carrier protein] <=> Molybdopterin + 2 Sulfur-carrier protein (R09395, EC 2.8.1.12). Catalysed by molybdopterin synthase catalytic subunit: 130205491.
Step 4: Molybdopterin <=> Adenylated molybdopterin. ATP + Molybdopterin <=> Diphosphate + Adenylated molybdopterin (R09726, EC 2.7.7.75). Catalysed by gephyrin: gphna (130201225), gphnb (130202534).
Step 5: Adenylated molybdopterin <=> Molybdoenzyme molybdenum cofactor. Adenylated molybdopterin + Molybdate <=> Molybdoenzyme molybdenum cofactor + AMP + H2O (R09735, EC 2.10.1.1). Catalysed by gephyrin: gphna, gphnb.

Guanine ribonucleotide degradation, GMP => Urate (module M00959, complete in this genome)
Step 1: GMP <=> Guanosine. GMP + H2O <=> Guanosine + Orthophosphate (R01227, EC 3.1.3.5). Catalysed by 5'-nucleotidase: nt5c2b, 130194640, nt5c1aa, 130202002, 130202486, 130203655, nt5c2l1, 130206977; 5'-nucleotidase: nt5e.
Step 2: Guanosine <=> Guanine. Guanosine + Orthophosphate <=> Guanine + alpha-D-Ribose 1-phosphate (R02147, EC 2.4.2.1). Catalysed by purine-nucleoside phosphorylase: pnp5b, pnp6, pnp4a, pnp5a, pnp4b; purine-nucleoside/S-methyl-5'-thioadenosine phosphorylase / adenosine deaminase: lacc1.
Step 3: Guanine <=> Xanthine. Guanine + H2O <=> Xanthine + Ammonia (R01676, EC 3.5.4.3). Catalysed by guanine deaminase: 130196162, 130196916.
Step 4: Xanthine <=> Urate. Reaction R02103 (xdh), as in step 7 of module M00958. Alternatively: Reaction R02107 (xdh), as in step 7 of module M00958.

Thyroid hormone biosynthesis, tyrosine => triiodothyronine/thyroxine (module M00043, complete in this genome)
Step 1: L-Tyrosine <=> 3-Iodo-L-tyrosine. Hydroiodic acid + 3-Iodo-L-tyrosine <=> Iodine + L-Tyrosine (R03539, EC 1.11.1.8). Catalysed by thyroid peroxidase: epx (130195613), 130201641.
Step 2: 3-Iodo-L-tyrosine <=> 3,5-Diiodo-L-tyrosine. Hydroiodic acid + 3,5-Diiodo-L-tyrosine <=> 3-Iodo-L-tyrosine + Iodine (R03973, EC 1.11.1.8). Catalysed by thyroid peroxidase: epx, 130201641.
Step 3: 3,5-Diiodo-L-tyrosine <=> Triiodothyronine. 3-Iodo-L-tyrosine + 3,5-Diiodo-L-tyrosine + Hydrogen peroxide <=> Triiodothyronine + Dehydroalanine + 2 H2O (R03953, EC 1.11.1.8). Catalysed by thyroid peroxidase: epx, 130201641.
Step 4: From the product of step 2: 3,5-Diiodo-L-tyrosine <=> Thyroxine. 2 3,5-Diiodo-L-tyrosine + Hydrogen peroxide <=> Thyroxine + Dehydroalanine + 2 H2O (R03208, EC 1.11.1.8). Catalysed by thyroid peroxidase: epx, 130201641.

Methionine degradation (module M00035, complete in this genome)
Step 1: L-Methionine <=> S-Adenosyl-L-methionine. Orthophosphate + Diphosphate + S-Adenosyl-L-methionine <=> ATP + L-Methionine + H2O (R00177, EC 2.5.1.6). Catalysed by S-adenosylmethionine synthetase: mat2ab (130197190), mat2al (130204982), mat2aa (130205603), mat1a (130206801).
Step 2: S-Adenosyl-L-methionine <=> S-Adenosyl-L-homocysteine. S-Adenosyl-L-methionine + DNA cytosine <=> S-Adenosyl-L-homocysteine + 5-Methylcytosine in DNA (R04858, EC 2.1.1.37). Catalysed by DNA (cytosine-5)-methyltransferase 1: dnmt1 (130189272); DNA (cytosine-5)-methyltransferase 3: dnmt3ab (130201303), 130202917.
Step 3: S-Adenosyl-L-homocysteine <=> L-Homocysteine. S-Adenosyl-L-homocysteine + H2O <=> Adenosine + L-Homocysteine (R00192, EC 3.13.2.1). Catalysed by adenosylhomocysteinase: 130195187, ahcyl1 (130198946), ahcyl2b (130200670), 130208536, ahcy (130208839).
Step 4: L-Serine + L-Homocysteine <=> L-Cystathionine. L-Serine + L-Homocysteine <=> L-Cystathionine + H2O (R01290, EC 4.2.1.22). Catalysed by cystathionine beta-synthase: cbsa (130204572).

Adenine ribonucleotide biosynthesis, IMP => ADP,ATP (module M00049, complete in this genome)
Step 1: IMP <=> N6-(1,2-Dicarboxyethyl)-AMP. GTP + IMP + L-Aspartate <=> GDP + Orthophosphate + N6-(1,2-Dicarboxyethyl)-AMP (R01135, EC 6.3.4.4). Catalysed by adenylosuccinate synthase: adss2l (130191786), adss1 (130201328), adss2 (130207233).
Step 2: N6-(1,2-Dicarboxyethyl)-AMP <=> AMP. N6-(1,2-Dicarboxyethyl)-AMP <=> Fumarate + AMP (R01083, EC 4.3.2.2). Catalysed by adenylosuccinate lyase: adsl.
Step 3: AMP => ADP. ATP + AMP <=> 2 ADP (R00127, EC 2.7.4.3). Catalysed by adenylate kinase: ak4 (130193922), ak2 (130196694), 130196777, ak8 (130196779), ak5 (130198045), ak7a (130202278), ak1 (130205797); adenylate kinase: ak6 (130196720); adenylate/nucleoside-diphosphate kinase: ak9. Alternatively: Nucleoside triphosphate + AMP <=> NDP + ADP (R00333, EC 2.7.4.10). Catalysed by nucleoside-triphosphate--adenylate kinase: ak3 (130205569).
Step 4: ADP <=> ATP. ATP + NDP <=> ADP + Nucleoside triphosphate (R00331, EC 2.7.4.6). Catalysed by nucleoside-diphosphate kinase: 130188157, nme3, nme4, nme7, nme6, 130203150; adenylate/nucleoside-diphosphate kinase: ak9.

Inositol phosphate metabolism, PI=> PIP2 => Ins(1,4,5)P3 => Ins(1,3,4,5)P4 (module M00130, complete in this genome)
Step 1: 1-Phosphatidyl-D-myo-inositol <=> 1-Phosphatidyl-1D-myo-inositol 4-phosphate. ATP + 1-Phosphatidyl-D-myo-inositol <=> ADP + 1-Phosphatidyl-1D-myo-inositol 4-phosphate (R03361, EC 2.7.1.67). Catalysed by phosphatidylinositol 4-kinase A: pi4kab (130197100), pi4kaa (130204925); phosphatidylinositol 4-kinase type 2: pi4k2a (130190307), pi4k2b (130190483); phosphatidylinositol 4-kinase B: pi4kb (130212760), 130212784.
Step 2: 1-Phosphatidyl-1D-myo-inositol 4-phosphate <=> 1-Phosphatidyl-D-myo-inositol 4,5-bisphosphate. ATP + 1-Phosphatidyl-1D-myo-inositol 4-phosphate <=> ADP + 1-Phosphatidyl-D-myo-inositol 4,5-bisphosphate (R03469, EC 2.7.1.68). Catalysed by 1-phosphatidylinositol-4-phosphate 5-kinase: 130193040, pip5k1ca (130193444), pip5k1bb (130197449), 130198327, pip5k1ba (130205706), 130212698; phosphatidylinositol-4-phosphate 5-kinase-like protein 1: 130196626.
Step 3: 1-Phosphatidyl-D-myo-inositol 4,5-bisphosphate <=> D-myo-Inositol 1,4,5-trisphosphate. 1-Phosphatidyl-D-myo-inositol 4,5-bisphosphate + H2O <=> D-myo-Inositol 1,4,5-trisphosphate + 1,2-Diacyl-sn-glycerol (R03435, EC 3.1.4.11). Catalysed by phosphatidylinositol phospholipase C, gamma-1: 130193629, plcg1 (130199481); phosphatidylinositol phospholipase C, delta: plcd3a (130188904), 130197550, plcd3b (130203143), plcd4a (130204614), plcd4b (130205909), plcd1a (130206011); phosphatidylinositol phospholipase C, beta: plcb2 (130201430), 130202601, plcb1l (130202605), 130207272, plcb3 (130211644); phosphatidylinositol phospholipase C, gamma-2: plcg2 (130195679); phosphatidylinositol phospholipase C, epsilon: plce1 (130204107); phosphatidylinositol phospholipase C, zeta: 130195366; phosphatidylinositol phospholipase C, eta: plch2a (130199108), plch2b (130207943), plch1 (130211235).
Step 4: D-myo-Inositol 1,4,5-trisphosphate <=> 1D-myo-Inositol 1,3,4,5-tetrakisphosphate. ATP + D-myo-Inositol 1,4,5-trisphosphate <=> ADP + 1D-myo-Inositol 1,3,4,5-tetrakisphosphate (R03433, EC 2.7.1.127). Catalysed by 1D-myo-inositol-triphosphate 3-kinase: itpka (130201321), itpkb (130202830), si:ch73-22a13.3 (130209828), itpkcb (130210278), itpkca (130213190).

Inositol phosphate metabolism, Ins(1,3,4,5)P4 => Ins(1,3,4)P3 => myo-inositol (module M00131, complete in this genome)
Step 1: 1D-myo-Inositol 1,3,4,5-tetrakisphosphate <=> 1D-myo-Inositol 1,3,4-trisphosphate. 1D-myo-Inositol 1,3,4,5-tetrakisphosphate + H2O <=> 1D-myo-Inositol 1,3,4-trisphosphate + Orthophosphate (R03430, EC 3.1.3.56). Catalysed by inositol polyphosphate 5-phosphatase INPP5A: inpp5l (130197047), 130207478; inositol polyphosphate 5-phosphatase INPP5J/K: inpp5kb (130190694), inpp5jb (130197107), inpp5ja (130205386), 130210881.
Step 2: 1D-myo-Inositol 1,3,4-trisphosphate <=> D-myo-Inositol 3,4-bisphosphate. 1D-myo-Inositol 1,3,4-trisphosphate + H2O <=> D-myo-Inositol 3,4-bisphosphate + Orthophosphate (R03427, EC 3.1.3.57). Catalysed by inositol polyphosphate 1-phosphatase: inpp1 (130208997).
Step 3: D-myo-Inositol 3,4-bisphosphate <=> 1D-myo-Inositol 3-phosphate. D-myo-Inositol 3,4-bisphosphate + H2O <=> 1D-myo-Inositol 3-phosphate + Orthophosphate (R04372, EC 3.1.3.66). Catalysed by inositol polyphosphate-4-phosphatase: inpp4b (130189745), inpp4aa (130200600), inpp4ab (130204375).
Step 4: 1D-myo-Inositol 3-phosphate <=> myo-Inositol. 1D-myo-Inositol 3-phosphate + H2O <=> myo-Inositol + Orthophosphate (R01187, EC 3.1.3.25). Catalysed by myo-inositol-1(or 4)-monophosphatase: impa1 (130190934), 130206241, 130206242.

Glycosaminoglycan biosynthesis, linkage tetrasaccharide (module M00057, complete in this genome)
Step 1: [Protein]-L-serine <=> (Xyl)1 (Ser)1. UDP-D-xylose + [Protein]-L-serine <=> UDP + G00154 (R05925, EC 2.4.2.26). Catalysed by protein xylosyltransferase: 130188447, xylt2 (130188519), xylt1 (130190647).
Step 2: (Xyl)1 (Ser)1 <=> (Gal)1 (Xyl)1 (Ser)1. UDP-D-galactose + G00154 <=> UDP + G00155 (R05926, EC 2.4.1.133). Catalysed by xylosylprotein 4-beta-galactosyltransferase: b4galt7 (130209515).
Step 3: (Gal)1 (Xyl)1 (Ser)1 <=> (Gal)2 (Xyl)1 (Ser)1. UDP-D-galactose + G00155 <=> UDP + G00156 (R05927, EC 2.4.1.134). Catalysed by galactosylxylosylprotein 3-beta-galactosyltransferase: b3galt6 (130191254).
Step 4: (Gal)2 (Xyl)1 (Ser)1 <=> (Gal)2 (GlcA)1 (Xyl)1 (Ser)1. UDP-D-glucuronate + G00156 <=> UDP + G00157 (R05928, EC 2.4.1.135). Catalysed by galactosylgalactosylxylosylprotein 3-beta-glucuronosyltransferase 3: b3gat3 (130211536).

Melatonin biosynthesis, animals, tryptophan => serotonin => melatonin (module M00037, complete in this genome)
Step 1: L-Tryptophan <=> 5-Hydroxy-L-tryptophan. Tetrahydrobiopterin + L-Tryptophan + Oxygen <=> 5-Hydroxy-L-tryptophan + Dihydrobiopterin + H2O (R01814, EC 1.14.16.4). Catalysed by tryptophan 5-monooxygenase: 130193164, tph1a (130195624), 130195809.
Step 2: 5-Hydroxy-L-tryptophan <=> Serotonin. 5-Hydroxy-L-tryptophan <=> Serotonin + CO2 (R02701, EC 4.1.1.28). Catalysed by aromatic-L-amino-acid/L-tryptophan decarboxylase: ddc.
Step 3: Serotonin <=> N-Acetylserotonin. Acetyl-CoA + Serotonin <=> CoA + N-Acetylserotonin (R02911, EC 2.3.1.87). Catalysed by arylalkylamine N-acetyltransferase: 130188900, aanat2 (130189293), aanat1 (130189953).
Step 4: N-Acetylserotonin <=> Melatonin. S-Adenosyl-L-methionine + N-Acetylserotonin <=> S-Adenosyl-L-homocysteine + Melatonin (R03130, EC 2.1.1.4). Catalysed by acetylserotonin O-methyltransferase: asmt (130208809).

Histidine degradation, histidine => N-formiminoglutamate => glutamate (module M00045, complete in this genome)
Step 1: L-Histidine <=> Urocanate. L-Histidine <=> Urocanate + Ammonia (R01168, EC 4.3.1.3). Catalysed by histidine ammonia-lyase: hal (130195848).
Step 2: Urocanate <=> 4-Imidazolone-5-propanoate. 4-Imidazolone-5-propanoate <=> Urocanate + H2O (R02914, EC 4.2.1.49). Catalysed by urocanate hydratase: uroc1 (130208688).
Step 3: 4-Imidazolone-5-propanoate <=> N-Formimino-L-glutamate. 4-Imidazolone-5-propanoate + H2O <=> N-Formimino-L-glutamate (R02288, EC 3.5.2.7). Catalysed by imidazolonepropionase: amdhd1 (130200425).
Step 4: N-Formimino-L-glutamate <=> N-Formyl-L-glutamate. Reaction R02286. No gene is listed for this step.
Step 5: N-Formyl-L-glutamate <=> L-Glutamate. Reaction R00525. No gene is listed for this step.
* Alternative to steps 4-5: N-Formimino-L-glutamate <=> L-Glutamate. 5-Formiminotetrahydrofolate + L-Glutamate <=> Tetrahydrofolate + N-Formimino-L-glutamate (R02287, EC 2.1.2.5). Catalysed by glutamate formiminotransferase / formiminotetrahydrofolate cyclodeaminase: ftcd (130204769).

Glycine cleavage system (module M00621, complete in this genome)
Step 1: Glycine + Lipoylprotein <=> [Protein]-S8-aminomethyldihydrolipoyllysine + CO2 (R03425, EC 1.4.4.2). Catalysed by glycine cleavage system P protein (glycine dehydrogenase): gldc (130196645).
Step 2: [Protein]-S8-aminomethyldihydrolipoyllysine + Tetrahydrofolate <=> Dihydrolipoylprotein + 5,10-Methylenetetrahydrofolate + Ammonia (R04125, EC 2.1.2.10). Catalysed by glycine cleavage system T protein (aminomethyltransferase): amt (130199069).
Step 3: Dihydrolipoylprotein <=> Lipoylprotein. Dihydrolipoylprotein + NAD+ <=> Lipoylprotein + NADH + H+ (R03815, EC 1.8.1.4). Catalysed by dihydrolipoyl dehydrogenase: dldh.
Step 4: From the substrate of step 2: Glycine + Tetrahydrofolate <=> Ammonia + 5,10-Methylenetetrahydrofolate. Glycine + Tetrahydrofolate + NAD+ <=> 5,10-Methylenetetrahydrofolate + Ammonia + CO2 + NADH + H+ (R01221, EC 1.4.1.27). Catalysed by glycine cleavage system P protein (glycine dehydrogenase): gldc; dihydrolipoyl dehydrogenase: dldh; glycine cleavage system T protein (aminomethyltransferase): amt; glycine cleavage system H protein: gcshb (130193132), 130195317.

Galactose degradation, Leloir pathway, galactose => alpha-D-glucose-1P (module M00632, complete in this genome)
Step 1: D-Galactose <=> alpha-D-Galactose (R10619, EC 5.1.3.3). Catalysed by aldose 1-epimerase: 130191569.
Step 2: alpha-D-Galactose <=> alpha-D-Galactose 1-phosphate. ATP + alpha-D-Galactose <=> ADP + alpha-D-Galactose 1-phosphate (R01092, EC 2.7.1.6). Catalysed by galactokinase: galk1 (130203146).
Step 3: alpha-D-Galactose 1-phosphate + UDP-glucose <=> UDP-alpha-D-galactose + D-Glucose 1-phosphate. UDP-glucose + alpha-D-Galactose 1-phosphate <=> D-Glucose 1-phosphate + UDP-alpha-D-galactose (R00955, EC 2.7.7.12). Catalysed by UDPglucose--hexose-1-phosphate uridylyltransferase: galt (130205017).
Step 4: UDP-alpha-D-galactose <=> UDP-glucose. UDP-glucose <=> UDP-alpha-D-galactose (R00291, EC 5.1.3.2). Catalysed by UDP-glucose 4-epimerase: gale (130201479).

Sulfoglycolipids biosynthesis, ceramide/1-alkyl-2-acylglycerol => sulfatide/seminolipid (module M00067, complete in this genome)
Step 1: N-Acylsphingosine <=> Galactosylceramide. UDP-alpha-D-galactose + N-Acylsphingosine <=> UDP + Galactosylceramide (R01500, EC 2.4.1.47). Catalysed by ceramide galactosyltransferase: ugt8 (130190681).
Step 2: Galactosylceramide <=> Sulfatide. 3'-Phosphoadenylyl sulfate + Galactosylceramide <=> Adenosine 3',5'-bisphosphate + Sulfatide (R04017, EC 2.8.2.11). Catalysed by galactosylceramide sulfotransferase: gal3st1a (130196608), gal3st1b (130205774).
Step 3: New starting compound: 1-Alkyl-2-acylglycerol <=> Galactosyl-1-alkyl-2-acylglycerol. 1-Alkyl-2-acylglycerol + UDP-alpha-D-galactose <=> Galactosyl-1-alkyl-2-acylglycerol + UDP (R10804, EC 2.4.1.47). Catalysed by ceramide galactosyltransferase: ugt8.
Step 4: Galactosyl-1-alkyl-2-acylglycerol <=> Seminolipid. 3'-Phosphoadenylyl sulfate + Galactosyl-1-alkyl-2-acylglycerol <=> Adenosine 3',5'-bisphosphate + Seminolipid (R10805, EC 2.8.2.11). Catalysed by galactosylceramide sulfotransferase: gal3st1a, gal3st1b.

Dermatan sulfate degradation (module M00076, complete in this genome)
Step 1: Dermatan sulfate <=> (GalNAc)2 (GlcA)1 (LIdoA)1 (S)3. Reaction R07820. No gene is listed for this step.
Step 2: (GalNAc)2 (GlcA)1 (LIdoA)1 (S)3 <=> (GalNAc)2 (GlcA)1 (LIdoA)1 (S)2. G13041 + H2O <=> G13042 + Sulfate (R07821, EC 3.1.6.13). Catalysed by iduronate 2-sulfatase: ids.
Step 3: (GalNAc)2 (GlcA)1 (LIdoA)1 (S)2 <=> (GalNAc)2 (GlcA)1 (S)2. G13042 + H2O <=> G12336 + L-Iduronic acid (R07822, EC 3.2.1.76). Catalysed by L-iduronidase: idua.
Step 4: (GalNAc)2 (GlcA)1 (S)2 <=> (GalNAc)2 (GlcA)1 (S)1. G12336 + H2O <=> G13043 + Sulfate (R07823, EC 3.1.6.12). Catalysed by arylsulfatase B: arsb (130205750).
Step 5: (GalNAc)2 (GlcA)1 (S)1 <=> DWA-2. G13043 + H2O <=> DWA-2 + N-Acetylgalactosamine (R07824, EC 3.2.1.35). Catalysed by hyaluronoglucosaminidase: hyal6 (130194922), 130194923, hyal4 (130195395), 130195748, hyal3 (130199912), 130200738, hyal2a (130207949), hyal1 (130207952), hyal2b (130208647).
